A KEGG organism pathway
Organism: Pigmentibacter sp. JX0631 (Prokaryotes > Bacteria > Bdellovibrionota > Pigmentibacter)
Derived from the reference map by orthology, which does not show that the pathway is active here.

Reaction sequence 1
(1) Acetyl-[acyl-carrier protein] + Malonyl-[acyl-carrier protein] => Acetoacetyl-[acp]. Acetyl-[acyl-carrier protein] + Malonyl-[acyl-carrier protein] <=> Acetoacetyl-[acp] + CO2 + Acyl-carrier protein (R04355, EC 2.3.1.179). Catalysed by 3-oxoacyl-[acyl-carrier-protein] synthase II: fabF (QEJ31_05805).
(2) Acetoacetyl-[acp] => (3R)-3-Hydroxybutanoyl-[acyl-carrier protein]. (3R)-3-Hydroxybutanoyl-[acyl-carrier protein] + NADP+ <=> Acetoacetyl-[acp] + NADPH + H+ (R04533, EC 1.1.1.100). Catalysed by 3-oxoacyl-[acyl-carrier protein] reductase: QEJ31_04435, QEJ31_05940, fabG (QEJ31_05970).
(3) (3R)-3-Hydroxybutanoyl-[acyl-carrier protein] => But-2-enoyl-[acyl-carrier protein]. (3R)-3-Hydroxybutanoyl-[acyl-carrier protein] <=> But-2-enoyl-[acyl-carrier protein] + H2O (R04428, EC 4.2.1.59). Catalysed by 3-hydroxyacyl-[acyl-carrier-protein] dehydratase: fabZ (QEJ31_06070).
(4) But-2-enoyl-[acyl-carrier protein] => Butyryl-[acp]. Butyryl-[acp] + NAD+ <=> But-2-enoyl-[acyl-carrier protein] + NADH + H+ (R04429, EC 1.3.1.9). Catalysed by enoyl-[acyl-carrier protein] reductase I: QEJ31_13500; enoyl-[acyl-carrier protein] reductase II: QEJ31_09665. Alternatively: Butyryl-[acp] + NADP+ <=> But-2-enoyl-[acyl-carrier protein] + NADPH + H+ (R04430, EC 1.3.1.10). Catalysed by enoyl-[acyl-carrier protein] reductase I: QEJ31_13500.
(5) Butyryl-[acp] + Malonyl-[acyl-carrier protein] => 3-Oxohexanoyl-[acp]. Butyryl-[acp] + Malonyl-[acyl-carrier protein] <=> 3-Oxohexanoyl-[acp] + CO2 + Acyl-carrier protein (R04952, EC 2.3.1.179). Catalysed by 3-oxoacyl-[acyl-carrier-protein] synthase II: fabF.
(6) 3-Oxohexanoyl-[acp] => (3R)-3-Hydroxyhexanoyl-[acyl-carrier protein]. (3R)-3-Hydroxyhexanoyl-[acyl-carrier protein] + NADP+ <=> 3-Oxohexanoyl-[acp] + NADPH + H+ (R04953, EC 1.1.1.100). Catalysed by 3-oxoacyl-[acyl-carrier protein] reductase: QEJ31_04435, QEJ31_05940, fabG.
(7) (3R)-3-Hydroxyhexanoyl-[acyl-carrier protein] => trans-Hex-2-enoyl-[acp]. (3R)-3-Hydroxyhexanoyl-[acyl-carrier protein] <=> trans-Hex-2-enoyl-[acp] + H2O (R04954, EC 4.2.1.59). Catalysed by 3-hydroxyacyl-[acyl-carrier-protein] dehydratase: fabZ.
(8) trans-Hex-2-enoyl-[acp] => Hexanoyl-[acp]. Hexanoyl-[acp] + NAD+ <=> trans-Hex-2-enoyl-[acp] + NADH + H+ (R04955, EC 1.3.1.9). Catalysed by enoyl-[acyl-carrier protein] reductase I: QEJ31_13500; enoyl-[acyl-carrier protein] reductase II: QEJ31_09665. Alternatively: Hexanoyl-[acp] + NADP+ <=> trans-Hex-2-enoyl-[acp] + NADPH + H+ (R04956, EC 1.3.1.10). Catalysed by enoyl-[acyl-carrier protein] reductase I: QEJ31_13500.
(9) Hexanoyl-[acp] + Malonyl-[acyl-carrier protein] => 3-Oxooctanoyl-[acp]. Hexanoyl-[acp] + Malonyl-[acyl-carrier protein] <=> 3-Oxooctanoyl-[acp] + CO2 + Acyl-carrier protein (R04957, EC 2.3.1.179). Catalysed by 3-oxoacyl-[acyl-carrier-protein] synthase II: fabF.
(10) 3-Oxooctanoyl-[acp] => (3R)-3-Hydroxyoctanoyl-[acyl-carrier protein]. (3R)-3-Hydroxyoctanoyl-[acyl-carrier protein] + NADP+ <=> 3-Oxooctanoyl-[acp] + NADPH + H+ (R04536, EC 1.1.1.100). Catalysed by 3-oxoacyl-[acyl-carrier protein] reductase: QEJ31_04435, QEJ31_05940, fabG.
(11) (3R)-3-Hydroxyoctanoyl-[acyl-carrier protein] => trans-Oct-2-enoyl-[acp]. (3R)-3-Hydroxyoctanoyl-[acyl-carrier protein] <=> trans-Oct-2-enoyl-[acp] + H2O (R04537, EC 4.2.1.59). Catalysed by 3-hydroxyacyl-[acyl-carrier-protein] dehydratase: fabZ.
(12) trans-Oct-2-enoyl-[acp] => Octanoyl-[acp]. Octanoyl-[acp] + NAD+ <=> trans-Oct-2-enoyl-[acp] + NADH + H+ (R04958, EC 1.3.1.9). Catalysed by enoyl-[acyl-carrier protein] reductase I: QEJ31_13500; enoyl-[acyl-carrier protein] reductase II: QEJ31_09665. Alternatively: Octanoyl-[acp] + NADP+ <=> trans-Oct-2-enoyl-[acp] + NADPH + H+ (R04959, EC 1.3.1.10). Catalysed by enoyl-[acyl-carrier protein] reductase I: QEJ31_13500.
(13) Octanoyl-[acp] + Malonyl-[acyl-carrier protein] => 3-Oxodecanoyl-[acp]. Octanoyl-[acp] + Malonyl-[acyl-carrier protein] <=> 3-Oxodecanoyl-[acp] + CO2 + Acyl-carrier protein (R04960, EC 2.3.1.179). Catalysed by 3-oxoacyl-[acyl-carrier-protein] synthase II: fabF.
(14) 3-Oxodecanoyl-[acp] => (3R)-3-Hydroxydecanoyl-[acyl-carrier protein]. (3R)-3-Hydroxydecanoyl-[acyl-carrier protein] + NADP+ <=> 3-Oxodecanoyl-[acp] + NADPH (R04534, EC 1.1.1.100). Catalysed by 3-oxoacyl-[acyl-carrier protein] reductase: QEJ31_04435, QEJ31_05940, fabG.
(15) (3R)-3-Hydroxydecanoyl-[acyl-carrier protein] => trans-Dec-2-enoyl-[acp]. (3R)-3-Hydroxydecanoyl-[acyl-carrier protein] <=> trans-Dec-2-enoyl-[acp] + H2O (R04535, EC 4.2.1.59). Catalysed by 3-hydroxyacyl-[acyl-carrier-protein] dehydratase: fabZ.
(16) trans-Dec-2-enoyl-[acp] => Decanoyl-[acp]. Decanoyl-[acp] + NAD+ <=> trans-Dec-2-enoyl-[acp] + NADH + H+ (R04961, EC 1.3.1.9). Catalysed by enoyl-[acyl-carrier protein] reductase I: QEJ31_13500; enoyl-[acyl-carrier protein] reductase II: QEJ31_09665. Alternatively: Decanoyl-[acp] + NADP+ <=> trans-Dec-2-enoyl-[acp] + NADPH + H+ (R04962, EC 1.3.1.10). Catalysed by enoyl-[acyl-carrier protein] reductase I: QEJ31_13500.
(17) Decanoyl-[acp] + Malonyl-[acyl-carrier protein] => 3-Oxododecanoyl-[acp]. Decanoyl-[acp] + Malonyl-[acyl-carrier protein] <=> 3-Oxododecanoyl-[acp] + CO2 + Acyl-carrier protein (R04963, EC 2.3.1.179). Catalysed by 3-oxoacyl-[acyl-carrier-protein] synthase II: fabF.
(18) 3-Oxododecanoyl-[acp] => (3R)-3-Hydroxydodecanoyl-[acyl-carrier protein]. (3R)-3-Hydroxydodecanoyl-[acyl-carrier protein] + NADP+ <=> 3-Oxododecanoyl-[acp] + NADPH + H+ (R04964, EC 1.1.1.100). Catalysed by 3-oxoacyl-[acyl-carrier protein] reductase: QEJ31_04435, QEJ31_05940, fabG.
(19) (3R)-3-Hydroxydodecanoyl-[acyl-carrier protein] => trans-Dodec-2-enoyl-[acp]. (3R)-3-Hydroxydodecanoyl-[acyl-carrier protein] <=> trans-Dodec-2-enoyl-[acp] + H2O (R04965, EC 4.2.1.59). Catalysed by 3-hydroxyacyl-[acyl-carrier-protein] dehydratase: fabZ.
(20) trans-Dodec-2-enoyl-[acp] => Dodecanoyl-[acyl-carrier protein]. Dodecanoyl-[acyl-carrier protein] + NAD+ <=> trans-Dodec-2-enoyl-[acp] + NADH + H+ (R04724, EC 1.3.1.9). Catalysed by enoyl-[acyl-carrier protein] reductase I: QEJ31_13500; enoyl-[acyl-carrier protein] reductase II: QEJ31_09665. Alternatively: Dodecanoyl-[acyl-carrier protein] + NADP+ <=> trans-Dodec-2-enoyl-[acp] + NADPH + H+ (R04725, EC 1.3.1.10). Catalysed by enoyl-[acyl-carrier protein] reductase I: QEJ31_13500.
(21) Dodecanoyl-[acyl-carrier protein] + Malonyl-[acyl-carrier protein] => 3-Oxotetradecanoyl-[acp]. Dodecanoyl-[acyl-carrier protein] + Malonyl-[acyl-carrier protein] <=> 3-Oxotetradecanoyl-[acp] + CO2 + Acyl-carrier protein (R04726, EC 2.3.1.179). Catalysed by 3-oxoacyl-[acyl-carrier-protein] synthase II: fabF.
(22) 3-Oxotetradecanoyl-[acp] => (3R)-3-Hydroxytetradecanoyl-[acyl-carrier protein]. (3R)-3-Hydroxytetradecanoyl-[acyl-carrier protein] + NADP+ <=> 3-Oxotetradecanoyl-[acp] + NADPH + H+ (R04566, EC 1.1.1.100). Catalysed by 3-oxoacyl-[acyl-carrier protein] reductase: QEJ31_04435, QEJ31_05940, fabG.
(23) (3R)-3-Hydroxytetradecanoyl-[acyl-carrier protein] => trans-Tetradec-2-enoyl-[acp]. (3R)-3-Hydroxytetradecanoyl-[acyl-carrier protein] <=> trans-Tetradec-2-enoyl-[acp] + H2O (R04568, EC 4.2.1.59). Catalysed by 3-hydroxyacyl-[acyl-carrier-protein] dehydratase: fabZ.
(24) trans-Tetradec-2-enoyl-[acp] => Tetradecanoyl-[acp]. Tetradecanoyl-[acp] + NAD+ <=> trans-Tetradec-2-enoyl-[acp] + NADH + H+ (R04966, EC 1.3.1.9). Catalysed by enoyl-[acyl-carrier protein] reductase I: QEJ31_13500; enoyl-[acyl-carrier protein] reductase II: QEJ31_09665. Alternatively: Tetradecanoyl-[acp] + NADP+ <=> trans-Tetradec-2-enoyl-[acp] + NADPH + H+ (R04967, EC 1.3.1.10). Catalysed by enoyl-[acyl-carrier protein] reductase I: QEJ31_13500.
(25) Tetradecanoyl-[acp] + Malonyl-[acyl-carrier protein] => 3-Oxohexadecanoyl-[acp]. Tetradecanoyl-[acp] + Malonyl-[acyl-carrier protein] <=> 3-Oxohexadecanoyl-[acp] + CO2 + Acyl-carrier protein (R04968, EC 2.3.1.179). Catalysed by 3-oxoacyl-[acyl-carrier-protein] synthase II: fabF.
(26) 3-Oxohexadecanoyl-[acp] => (3R)-3-Hydroxypalmitoyl-[acyl-carrier protein]. (3R)-3-Hydroxypalmitoyl-[acyl-carrier protein] + NADP+ <=> 3-Oxohexadecanoyl-[acp] + NADPH + H+ (R04543, EC 1.1.1.100). Catalysed by 3-oxoacyl-[acyl-carrier protein] reductase: QEJ31_04435, QEJ31_05940, fabG.
(27) (3R)-3-Hydroxypalmitoyl-[acyl-carrier protein] => trans-Hexadec-2-enoyl-[acp]. (3R)-3-Hydroxypalmitoyl-[acyl-carrier protein] <=> trans-Hexadec-2-enoyl-[acp] + H2O (R04544, EC 4.2.1.59). Catalysed by 3-hydroxyacyl-[acyl-carrier-protein] dehydratase: fabZ.
(28) trans-Hexadec-2-enoyl-[acp] => Hexadecanoyl-[acp]. Hexadecanoyl-[acp] + NAD+ <=> trans-Hexadec-2-enoyl-[acp] + NADH + H+ (R04969, EC 1.3.1.9). Catalysed by enoyl-[acyl-carrier protein] reductase I: QEJ31_13500; enoyl-[acyl-carrier protein] reductase II: QEJ31_09665. Alternatively: Hexadecanoyl-[acp] + NADP+ <=> trans-Hexadec-2-enoyl-[acp] + NADPH + H+ (R04970, EC 1.3.1.10). Catalysed by enoyl-[acyl-carrier protein] reductase I: QEJ31_13500.

Reaction sequence 2
(1) Palmitoyl-CoA => trans-Hexadec-2-enoyl-CoA. Palmitoyl-CoA + FAD <=> trans-Hexadec-2-enoyl-CoA + FADH2 (R01279, EC 1.3.8.7). Catalysed by acyl-CoA dehydrogenase: QEJ31_07845.
(2) trans-Hexadec-2-enoyl-CoA <=> (S)-3-Hydroxyhexadecanoyl-CoA. (S)-3-Hydroxyhexadecanoyl-CoA <=> trans-Hexadec-2-enoyl-CoA + H2O (R04738, EC 4.2.1.17). Catalysed by 3-hydroxyacyl-CoA dehydrogenase / enoyl-CoA hydratase / 3-hydroxybutyryl-CoA epimerase: QEJ31_11150.
(3) (S)-3-Hydroxyhexadecanoyl-CoA <=> 3-Oxopalmitoyl-CoA. (S)-3-Hydroxyhexadecanoyl-CoA + NAD+ <=> 3-Oxopalmitoyl-CoA + NADH + H+ (R04737, EC 1.1.1.35). Catalysed by 3-hydroxyacyl-CoA dehydrogenase / enoyl-CoA hydratase / 3-hydroxybutyryl-CoA epimerase: QEJ31_11150; 3-hydroxyacyl-CoA dehydrogenase: QEJ31_10010.
(4) 3-Oxopalmitoyl-CoA <=> Tetradecanoyl-CoA + Acetyl-CoA. Tetradecanoyl-CoA + Acetyl-CoA <=> CoA + 3-Oxopalmitoyl-CoA (R03991, EC 2.3.1.16). Catalysed by acetyl-CoA acyltransferase: QEJ31_10005.
(5) Tetradecanoyl-CoA => trans-Tetradec-2-enoyl-CoA. Tetradecanoyl-CoA + FAD <=> trans-Tetradec-2-enoyl-CoA + FADH2 (R03990, EC 1.3.8.7). Catalysed by acyl-CoA dehydrogenase: QEJ31_07845.
(6) trans-Tetradec-2-enoyl-CoA <=> (S)-3-Hydroxytetradecanoyl-CoA. (S)-3-Hydroxytetradecanoyl-CoA <=> trans-Tetradec-2-enoyl-CoA + H2O (R04740, EC 4.2.1.17). Catalysed by 3-hydroxyacyl-CoA dehydrogenase / enoyl-CoA hydratase / 3-hydroxybutyryl-CoA epimerase: QEJ31_11150.
(7) (S)-3-Hydroxytetradecanoyl-CoA <=> 3-Oxotetradecanoyl-CoA. (S)-3-Hydroxytetradecanoyl-CoA + NAD+ <=> 3-Oxotetradecanoyl-CoA + NADH (R04739, EC 1.1.1.35). Catalysed by 3-hydroxyacyl-CoA dehydrogenase / enoyl-CoA hydratase / 3-hydroxybutyryl-CoA epimerase: QEJ31_11150; 3-hydroxyacyl-CoA dehydrogenase: QEJ31_10010.
(8) 3-Oxotetradecanoyl-CoA <=> Lauroyl-CoA + Acetyl-CoA. Lauroyl-CoA + Acetyl-CoA <=> CoA + 3-Oxotetradecanoyl-CoA (R03858, EC 2.3.1.16). Catalysed by acetyl-CoA acyltransferase: QEJ31_10005.
(9) Lauroyl-CoA => 2-trans-Dodecenoyl-CoA. Lauroyl-CoA + FAD <=> 2-trans-Dodecenoyl-CoA + FADH2 (R03857, EC 1.3.8.7). Catalysed by acyl-CoA dehydrogenase: QEJ31_07845.
(10) 2-trans-Dodecenoyl-CoA <=> (S)-3-Hydroxydodecanoyl-CoA. (S)-3-Hydroxydodecanoyl-CoA <=> 2-trans-Dodecenoyl-CoA + H2O (R04170, EC 4.2.1.17). Catalysed by 3-hydroxyacyl-CoA dehydrogenase / enoyl-CoA hydratase / 3-hydroxybutyryl-CoA epimerase: QEJ31_11150.
(11) (S)-3-Hydroxydodecanoyl-CoA <=> 3-Oxododecanoyl-CoA. (S)-3-Hydroxydodecanoyl-CoA + NAD+ <=> 3-Oxododecanoyl-CoA + NADH + H+ (R04741, EC 1.1.1.35). Catalysed by 3-hydroxyacyl-CoA dehydrogenase / enoyl-CoA hydratase / 3-hydroxybutyryl-CoA epimerase: QEJ31_11150; 3-hydroxyacyl-CoA dehydrogenase: QEJ31_10010.
(12) 3-Oxododecanoyl-CoA <=> Decanoyl-CoA + Acetyl-CoA. Decanoyl-CoA + Acetyl-CoA <=> CoA + 3-Oxododecanoyl-CoA (R04742, EC 2.3.1.16). Catalysed by acetyl-CoA acyltransferase: QEJ31_10005.
(13) Decanoyl-CoA => trans-Dec-2-enoyl-CoA. Decanoyl-CoA + FAD <=> trans-Dec-2-enoyl-CoA + FADH2 (R04754, EC 1.3.8.7). Catalysed by acyl-CoA dehydrogenase: QEJ31_07845.
(14) trans-Dec-2-enoyl-CoA <=> (S)-Hydroxydecanoyl-CoA. (S)-Hydroxydecanoyl-CoA <=> trans-Dec-2-enoyl-CoA + H2O (R04744, EC 4.2.1.17). Catalysed by 3-hydroxyacyl-CoA dehydrogenase / enoyl-CoA hydratase / 3-hydroxybutyryl-CoA epimerase: QEJ31_11150.
(15) (S)-Hydroxydecanoyl-CoA <=> 3-Oxodecanoyl-CoA. (S)-Hydroxydecanoyl-CoA + NAD+ <=> 3-Oxodecanoyl-CoA + NADH + H+ (R04743, EC 1.1.1.35). Catalysed by 3-hydroxyacyl-CoA dehydrogenase: QEJ31_10010.
(16) 3-Oxodecanoyl-CoA <=> Octanoyl-CoA + Acetyl-CoA. Octanoyl-CoA + Acetyl-CoA <=> CoA + 3-Oxodecanoyl-CoA (R03778, EC 2.3.1.16). Catalysed by acetyl-CoA acyltransferase: QEJ31_10005.
(17) Octanoyl-CoA => trans-Oct-2-enoyl-CoA. Octanoyl-CoA + FAD <=> trans-Oct-2-enoyl-CoA + FADH2 (R03777, EC 1.3.8.7). Catalysed by acyl-CoA dehydrogenase: QEJ31_07845.
(18) trans-Oct-2-enoyl-CoA <=> (S)-3-Hydroxyoctanoyl-CoA. (S)-3-Hydroxyoctanoyl-CoA <=> trans-Oct-2-enoyl-CoA + H2O (R04746, EC 4.2.1.17). Catalysed by 3-hydroxyacyl-CoA dehydrogenase / enoyl-CoA hydratase / 3-hydroxybutyryl-CoA epimerase: QEJ31_11150.
(19) (S)-3-Hydroxyoctanoyl-CoA <=> 3-Oxooctanoyl-CoA. (S)-3-Hydroxyoctanoyl-CoA + NAD+ <=> 3-Oxooctanoyl-CoA + NADH + H+ (R04745, EC 1.1.1.35). Catalysed by 3-hydroxyacyl-CoA dehydrogenase / enoyl-CoA hydratase / 3-hydroxybutyryl-CoA epimerase: QEJ31_11150; 3-hydroxyacyl-CoA dehydrogenase: QEJ31_10010.
(20) 3-Oxooctanoyl-CoA <=> Hexanoyl-CoA + Acetyl-CoA. Hexanoyl-CoA + Acetyl-CoA <=> CoA + 3-Oxooctanoyl-CoA (R04747, EC 2.3.1.16). Catalysed by acetyl-CoA acyltransferase: QEJ31_10005.
(21) Hexanoyl-CoA => trans-Hex-2-enoyl-CoA. Hexanoyl-CoA + FAD <=> trans-Hex-2-enoyl-CoA + FADH2 (R04751, EC 1.3.8.7). Catalysed by acyl-CoA dehydrogenase: QEJ31_07845.
(22) trans-Hex-2-enoyl-CoA <=> (S)-Hydroxyhexanoyl-CoA. (S)-Hydroxyhexanoyl-CoA <=> trans-Hex-2-enoyl-CoA + H2O (R04749, EC 4.2.1.17). Catalysed by 3-hydroxyacyl-CoA dehydrogenase / enoyl-CoA hydratase / 3-hydroxybutyryl-CoA epimerase: QEJ31_11150.
(23) (S)-Hydroxyhexanoyl-CoA <=> 3-Oxohexanoyl-CoA. (S)-Hydroxyhexanoyl-CoA + NAD+ <=> 3-Oxohexanoyl-CoA + NADH + H+ (R04748, EC 1.1.1.35). Catalysed by 3-hydroxyacyl-CoA dehydrogenase / enoyl-CoA hydratase / 3-hydroxybutyryl-CoA epimerase: QEJ31_11150; 3-hydroxyacyl-CoA dehydrogenase: QEJ31_10010.
(24) 3-Oxohexanoyl-CoA <=> Butanoyl-CoA + Acetyl-CoA. Acetyl-CoA + Butanoyl-CoA <=> CoA + 3-Oxohexanoyl-CoA (R01177, EC 2.3.1.16, 2.3.1.9). Catalysed by acetyl-CoA C-acetyltransferase: QEJ31_11145, QEJ31_13600; acetyl-CoA acyltransferase: QEJ31_10005.
(25) Butanoyl-CoA <=> Crotonoyl-CoA. Butanoyl-CoA + FAD <=> FADH2 + Crotonoyl-CoA (R01175, EC 1.3.8.7). Catalysed by acyl-CoA dehydrogenase: QEJ31_07845.
(26) Crotonoyl-CoA <=> (S)-3-Hydroxybutanoyl-CoA. (S)-3-Hydroxybutanoyl-CoA <=> Crotonoyl-CoA + H2O (R03026, EC 4.2.1.17). Catalysed by 3-hydroxyacyl-CoA dehydrogenase / enoyl-CoA hydratase / 3-hydroxybutyryl-CoA epimerase: QEJ31_11150.
(27) (S)-3-Hydroxybutanoyl-CoA <=> Acetoacetyl-CoA. (S)-3-Hydroxybutanoyl-CoA + NAD+ <=> Acetoacetyl-CoA + NADH + H+ (R01975, EC 1.1.1.35). Catalysed by 3-hydroxyacyl-CoA dehydrogenase / enoyl-CoA hydratase / 3-hydroxybutyryl-CoA epimerase: QEJ31_11150; 3-hydroxyacyl-CoA dehydrogenase: QEJ31_10010.
(28) Acetoacetyl-CoA <=> Acetyl-CoA. 2 Acetyl-CoA <=> CoA + Acetoacetyl-CoA (R00238, EC 2.3.1.16, 2.3.1.9). Catalysed by acetyl-CoA C-acetyltransferase: QEJ31_11145, QEJ31_13600; acetyl-CoA acyltransferase: QEJ31_10005.

Reaction sequence 3 (genes listed for only part of it)
(1) Acetyl-CoA => Malonyl-CoA. ATP + Acetyl-CoA + HCO3- <=> ADP + Orthophosphate + Malonyl-CoA (R00742, EC 6.4.1.2). Catalysed by acetyl-CoA carboxylase, biotin carboxylase subunit: accC (QEJ31_05205), accC (QEJ31_15100); acetyl-CoA carboxylase carboxyl transferase subunit alpha: QEJ31_07320; acetyl-CoA carboxylase carboxyl transferase subunit beta: accD (QEJ31_08485); acetyl-CoA carboxylase biotin carboxyl carrier protein: accB (QEJ31_15105).
(2) Malonyl-CoA => Malonyl-[acyl-carrier protein]. Malonyl-CoA + Acyl-carrier protein <=> CoA + Malonyl-[acyl-carrier protein] (R01626, EC 2.3.1.39). Catalysed by [acyl-carrier-protein] S-malonyltransferase: fabD (QEJ31_10525).
(3) From the substrate of step 1: Acetyl-CoA => Acetyl-[acyl-carrier protein]. Reaction R01624. No gene is listed for this step.
(4) Acetyl-[acyl-carrier protein] + Malonyl-[acyl-carrier protein] => Acetoacetyl-[acp]. Reaction R04355 (fabF), as in step 1 of reaction sequence 1.
* Alternative to steps 3-4: Acetyl-CoA + Malonyl-[acyl-carrier protein] => Acetoacetyl-[acp]. Acetyl-CoA + Malonyl-[acyl-carrier protein] <=> Acetoacetyl-[acp] + CoA + CO2 (R10707, EC 2.3.1.180). Catalysed by 3-oxoacyl-[acyl-carrier-protein] synthase III: QEJ31_04920, QEJ31_06590.

Further reactions
* Hexadecanoic acid => Palmitoyl-CoA. ATP + Hexadecanoic acid + CoA <=> AMP + Palmitoyl-CoA + Diphosphate (R01280, EC 6.2.1.3). Catalysed by long-chain-fatty-acid---CoA ligase: QEJ31_02905.
* Hexadecanoyl-[acp] => 3-Oxostearoyl-[acp]. Hexadecanoyl-[acp] + Malonyl-[acyl-carrier protein] <=> 3-Oxostearoyl-[acp] + Acyl-carrier protein + CO2 (R07762, EC 2.3.1.179). Catalysed by 3-oxoacyl-[acyl-carrier-protein] synthase II: fabF.
* 3-Oxostearoyl-[acp] => (3R)-3-Hydroxyoctadecanoyl-[acyl-carrier protein]. 3-Oxostearoyl-[acp] + NADPH + H+ <=> (3R)-3-Hydroxyoctadecanoyl-[acyl-carrier protein] + NADP+ (R07763, EC 1.1.1.100). Catalysed by 3-oxoacyl-[acyl-carrier protein] reductase: QEJ31_04435, QEJ31_05940, fabG.
* (3R)-3-Hydroxyoctadecanoyl-[acyl-carrier protein] => (2E)-Octadecenoyl-[acp]. (3R)-3-Hydroxyoctadecanoyl-[acyl-carrier protein] <=> (2E)-Octadecenoyl-[acp] + H2O (R07764, EC 2.3.1.-, 4.2.1.-). Catalysed by 3-hydroxyacyl-[acyl-carrier-protein] dehydratase: fabZ.
* (2E)-Octadecenoyl-[acp] => Octadecanoyl-[acyl-carrier protein]. (2E)-Octadecenoyl-[acp] + NADH + H+ <=> Octadecanoyl-[acyl-carrier protein] + NAD+ (R07765, EC 1.3.1.9). Catalysed by enoyl-[acyl-carrier protein] reductase I: QEJ31_13500; enoyl-[acyl-carrier protein] reductase II: QEJ31_09665.

This pathway is Fatty acid metabolism - Pigmentibacter sp. JX0631.
KEGG pathway pij01212
Class: Pathway map

Modules complete in this genome
* beta-Oxidation, acyl-CoA synthesis (M00086)
* Fatty acid biosynthesis, initiation (M00082)
* Fatty acid biosynthesis, elongation (M00083)
* beta-Oxidation (M00087)
